Vibrio_cholerae_O1_biovar_eltor_str._N16961_SEED_model (yw595/SEED): Fatty Acid Biosynthesis FASII
Organism: Vibrio cholerae O1 biovar El Tor str. N16961
27 reactions and 15 genes.

1. (3R)-3-Hydroxybutanoyl-[acyl-carrier-protein] hydro-lyase (rxn05333), EC 2.3.1.85
   (R)-3-Hydroxydecanoyl-[acyl-carrier protein] ⇌ H2O + (2E)-Decenoyl-[acp]  (cytosol)
   Genes: (peg.1465) or (peg.2221)

2. (3R)-3-Hydroxybutanoyl-[acyl-carrier-protein] hydro-lyase (rxn05330), EC 2.3.1.85
   D-3-Hydroxyhexanoyl-[acp] ⇌ H2O + (2E)-Hexenoyl-[acp]  (cytosol)
   Genes: (peg.1465) or (peg.2221)

3. (3R)-3-Hydroxyoctanoyl-[acyl-carrier-protein]:NADP+ oxidoreductase (rxn05341), EC 1.1.1.100
   NADP + (R)-3-Hydroxyoctanoyl-[acyl-carrier protein] ⇌ NADPH + H+ + 3-oxooctanoyl-acp  (cytosol)
   Genes: peg.1996

4. (3R)-3-Hydroxypalmitoyl-[acyl-carrier-protein] hydro-lyase (rxn05335), EC 2.3.1.85
   HMA ⇌ H2O + (2E)-Tetradecenoyl-[acp]  (cytosol)
   Genes: (peg.1465) or (peg.2221)

5. (3R)-3-Hydroxybutanoyl-[acyl-carrier-protein] hydro-lyase (rxn05334), EC 2.3.1.85
   (R)-3-Hydroxyoctanoyl-[acyl-carrier protein] ⇌ H2O + (2E)-Octenoyl-[acp]  (cytosol)
   Genes: (peg.1465) or (peg.2221)

6. (3R)-3-Hydroxytetradecanoyl-[acyl-carrier-protein]:NADP+ (rxn05342), EC 1.1.1.100
   NADP + HMA ⇌ NADPH + H+ + 3-oxotetradecanoyl-acp  (cytosol)
   Genes: peg.1996

7. (3R)-3-Hydroxyhexanoyl-[acyl-carrier-protein]:NADP+ oxidoreductase (rxn05337), EC 1.1.1.100
   NADP + D-3-Hydroxyhexanoyl-[acp] ⇌ NADPH + H+ + 3-Oxohexanoyl-[acp]  (cytosol)
   Genes: peg.1996

8. (3R)-3-Hydroxybutanoyl-[acyl-carrier protein]:NADP+ oxidoreductase (rxn05339), EC 1.1.1.100
   NADP + (R)-3-Hydroxybutanoyl-[acyl-carrier protein] ⇌ NADPH + H+ + Acetoacetyl-ACP  (cytosol)
   Genes: peg.1996

9. (3R)-3-Hydroxydecanoyl-[acyl-carrier-protein]:NADP+ oxidoreductase (rxn05338), EC 1.1.1.100
   NADP + (R)-3-Hydroxydecanoyl-[acyl-carrier protein] ⇌ NADPH + H+ + 3-oxodecanoyl-acp  (cytosol)
   Genes: peg.1996

10. (3R)-3-Hydroxypalmitoyl-[acyl-carrier-protein] hydro-lyase (rxn05332), EC 2.3.1.85
   R-3-hydroxypalmitoyl-acyl-carrierprotein- ⇌ H2O + (2E)-Hexadecenoyl-[acp]  (cytosol)
   Genes: (peg.1465) or (peg.2221)

11. (3R)-3-Hydroxybutanoyl-[acyl-carrier-protein] hydro-lyase (rxn05329), EC 4.2.1.58
   (R)-3-Hydroxybutanoyl-[acyl-carrier protein] ⇌ H2O + But-2-enoyl-[acyl-carrier protein]  (cytosol)
   Genes: (peg.1465) or (peg.2221)

12. (3R)-3-Hydroxydodecanoyl-[acyl-carrier-protein]:NADP+ oxidoreductase (rxn05340), EC 1.1.1.100
   NADP + D-3-Hydroxydodecanoyl-[acp] ⇌ NADPH + H+ + 3-oxododecanoyl-acp  (cytosol)
   Genes: peg.1996

13. (3R)-3-Hydroxybutanoyl-[acyl-carrier-protein] hydro-lyase (rxn05331), EC 2.3.1.85
   D-3-Hydroxydodecanoyl-[acp] ⇌ H2O + (2E)-Dodecenoyl-[acp]  (cytosol)
   Genes: (peg.1465) or (peg.2221)

14. (3R)-3-Hydroxypalmitoyl-[acyl-carrier-protein]:NADP+ oxidoreductase (rxn05336), EC 1.1.1.100
   NADP + R-3-hydroxypalmitoyl-acyl-carrierprotein- ⇌ NADPH + H+ + 3-oxohexadecanoyl-acp  (cytosol)
   Genes: peg.1996

15. Decanoyl-[acyl-carrier protein]:malonyl-[acyl-carrier-protein] (rxn05348), EC 2.3.1.41
   H+ + Decanoyl-ACP + Malonyl-acyl-carrierprotein- → CO2 + 3-oxododecanoyl-acp + ACP  (cytosol)
   Genes: (peg.1994 and peg.1998) or (peg.3911 and peg.3912)

16. [Acyl-carrier-protein] 4'-pantetheine-phosphohydrolase (rxn06022), EC 3.1.4.14
   H2O + ACP ⇌ Phosphopantetheine + apo-ACP  (cytosol)
   Genes: peg.3496

17. CoA:apo-[acyl-carrier-protein] pantetheinephosphotransferase (rxn06023), EC 2.7.8.-, 2.7.8.7
   CoA + apo-ACP ⇌ Adenosine 3-5-bisphosphate + ACP  (cytosol)
   Genes: peg.2427

18. acetyl-CoA:[acyl-carrier-protein] S-acetyltransferase (rxn05349), EC 2.3.1.180
   Acetyl-CoA + ACP ⇌ CoA + Acetyl-ACP  (cytosol)
   Genes: peg.1994 and peg.1998

19. Acyl-[acyl-carrier-protein]:malonyl-[acyl-carrier-protein] (rxn05347), EC 2.3.1.41
   H+ + Malonyl-acyl-carrierprotein- + Acetyl-ACP → CO2 + Acetoacetyl-ACP + ACP  (cytosol)
   Genes: (peg.1994 and peg.1998) or (peg.3911 and peg.3912)

20. malonyl-ACP:[acyl-carrier-protein] transferase (rxn05465), EC 2.3.1.39
   Malonyl-CoA + ACP ⇌ CoA + Malonyl-acyl-carrierprotein-  (cytosol)
   Genes: peg.4222

21. butyryl-[acyl-carrier protein]:malonyl-[acyl-carrier-protein] (rxn05346), EC 2.3.1.41
   H+ + Butyryl-ACP + Malonyl-acyl-carrierprotein- → CO2 + 3-Oxohexanoyl-[acp] + ACP  (cytosol)
   Genes: (peg.1994 and peg.1998) or (peg.3911 and peg.3912)

22. Tetradecanoyl-[acyl-carrier protein]:malonyl-[acyl-carrier-protein] (rxn05344), EC 2.3.1.41
   H+ + Myristoyl-ACP + Malonyl-acyl-carrierprotein- → CO2 + 3-oxohexadecanoyl-acp + ACP  (cytosol)
   Genes: (peg.1994 and peg.1998) or (peg.3911 and peg.3912)

23. hexanoyl-[acyl-carrier protein]:malonyl-[acyl-carrier-protein] (rxn05350), EC 2.3.1.41
   H+ + Hexanoyl-ACP + Malonyl-acyl-carrierprotein- → CO2 + 3-oxooctanoyl-acp + ACP  (cytosol)
   Genes: (peg.1994 and peg.1998) or (peg.3911 and peg.3912)

24. dodecanoyl-[acyl-carrier-protein]:malonyl-[acyl-carrier-protein] (rxn05345), EC 2.3.1.41
   H+ + Dodecanoyl-ACP + Malonyl-acyl-carrierprotein- → CO2 + 3-oxotetradecanoyl-acp + ACP  (cytosol)
   Genes: (peg.1994 and peg.1998) or (peg.3911 and peg.3912)

25. Octanoyl-[acyl-carrier protein]:malonyl-[acyl-carrier-protein] (rxn05343), EC 2.3.1.41
   H+ + Octanoyl-ACP + Malonyl-acyl-carrierprotein- → CO2 + 3-oxodecanoyl-acp + ACP  (cytosol)
   Genes: (peg.1994 and peg.1998) or (peg.3911 and peg.3912)

26. Acetyl-CoA:carbon-dioxide ligase (ADP-forming) (rxn06673), EC 6.4.1.2
   Acetyl-CoA + Carboxybiotin-carboxyl-carrier protein ⇌ Malonyl-CoA + Holo-[carboxylase]  (cytosol)
   Genes: peg.2216 and peg.987

27. biotin-carboxyl-carrier-protein:carbon-dioxide ligase (ADP-forming) (rxn06672), EC 6.3.4.14
   ATP + H2CO3 + Holo-[carboxylase] ⇌ ADP + Phosphate + H+ + Carboxybiotin-carboxyl-carrier protein  (cytosol)
   Genes: peg.291 and peg.314 and peg.4069

Genes: peg.1465, peg.2221, peg.1996, peg.1994, peg.1998, peg.3911, peg.3912, peg.2216, peg.987, peg.3496, peg.2427, peg.291, peg.314, peg.4069, peg.4222